Pathway: Carbon metabolism - Selenomonas sputigena
KEGG pathway ssg01200
Organism: Selenomonas sputigena (Prokaryotes > Bacteria > other Bacillota > Selenomonas)
Derived from the reference map by orthology, which does not show that the pathway is active here.
Class: Pathway map

Glycolysis (Embden-Meyerhof pathway), glucose => pyruvate (module M00001, complete in this genome)
1. alpha-D-Glucose => alpha-D-Glucose 6-phosphate. ATP + alpha-D-Glucose <=> ADP + alpha-D-Glucose 6-phosphate (R01786, EC 2.7.1.1). Catalysed by hexokinase: Selsp_1887.
2. alpha-D-Glucose 6-phosphate <=> D-Fructose 6-phosphate (R13199, EC 5.3.1.9). Catalysed by glucose-6-phosphate isomerase: Selsp_1955.
3. D-Fructose 6-phosphate => D-Fructose 1,6-bisphosphate. ATP + D-Fructose 6-phosphate <=> ADP + D-Fructose 1,6-bisphosphate (R00756, EC 2.7.1.11). Catalysed by 6-phosphofructokinase 1: Selsp_0197, Selsp_2288; ATP-dependent phosphofructokinase / diphosphate-dependent phosphofructokinase: Selsp_1298.
4. D-Fructose 1,6-bisphosphate <=> Glycerone phosphate + D-Glyceraldehyde 3-phosphate (R01068, EC 4.1.2.13). Catalysed by fructose-bisphosphate aldolase, class I: Selsp_1188; fructose-bisphosphate aldolase, class II: Selsp_1187.
5. Glycerone phosphate <=> D-Glyceraldehyde 3-phosphate. D-Glyceraldehyde 3-phosphate <=> Glycerone phosphate (R01015, EC 5.3.1.1). Catalysed by triosephosphate isomerase (TIM): Selsp_2092.
6. D-Glyceraldehyde 3-phosphate <=> 3-Phospho-D-glyceroyl phosphate. D-Glyceraldehyde 3-phosphate + Orthophosphate + NAD+ <=> 3-Phospho-D-glyceroyl phosphate + NADH + H+ (R01061, EC 1.2.1.12). Catalysed by glyceraldehyde 3-phosphate dehydrogenase (phosphorylating): Selsp_2094.
7. 3-Phospho-D-glyceroyl phosphate <=> 3-Phospho-D-glycerate. ATP + 3-Phospho-D-glycerate <=> ADP + 3-Phospho-D-glyceroyl phosphate (R01512, EC 2.7.2.3). Catalysed by phosphoglycerate kinase: Selsp_2093.
8. 3-Phospho-D-glycerate <=> 2-Phospho-D-glycerate. 2-Phospho-D-glycerate <=> 3-Phospho-D-glycerate (R01518, EC 5.4.2.12). Catalysed by 2,3-bisphosphoglycerate-independent phosphoglycerate mutase: Selsp_2091.
9. 2-Phospho-D-glycerate <=> Phosphoenolpyruvate. 2-Phospho-D-glycerate <=> Phosphoenolpyruvate + H2O (R00658, EC 4.2.1.11). Catalysed by enolase 1/2/3: Selsp_0255.
10. Phosphoenolpyruvate => Pyruvate. ATP + Pyruvate <=> ADP + Phosphoenolpyruvate (R00200, EC 2.7.1.40). Catalysed by pyruvate kinase: Selsp_2188.

Serine biosynthesis, glycerate-3P => serine (module M00020, complete in this genome)
1. 3-Phospho-D-glycerate => 3-Phosphonooxypyruvate. 3-Phospho-D-glycerate + NAD+ <=> 3-Phosphonooxypyruvate + NADH + H+ (R01513, EC 1.1.1.95). Catalysed by D-3-phosphoglycerate dehydrogenase / 2-oxoglutarate reductase: Selsp_2021.
2. 3-Phosphonooxypyruvate => O-Phospho-L-serine. O-Phospho-L-serine + 2-Oxoglutarate <=> 3-Phosphonooxypyruvate + L-Glutamate (R04173, EC 2.6.1.52). Catalysed by phosphoserine aminotransferase: Selsp_2022.
3. O-Phospho-L-serine => L-Serine. O-Phospho-L-serine + H2O <=> L-Serine + Orthophosphate (R00582, EC 3.1.3.3). Catalysed by phosphoserine phosphatase: Selsp_1219.

Citrate cycle, first carbon oxidation, oxaloacetate => 2-oxoglutarate (module M00010, complete in this genome)
1. Oxaloacetate + Acetyl-CoA <=> Citrate. Citrate + CoA <=> Acetyl-CoA + H2O + Oxaloacetate (R00351, EC 2.3.3.5). Catalysed by 2-methylcitrate synthase: Selsp_2186.
2. Citrate => Isocitrate. Citrate <=> cis-Aconitate + H2O (R01325, EC 4.2.1.3). Catalysed by aconitate hydratase A / 2-methylisocitrate dehydratase: Selsp_2185. Then: Isocitrate <=> cis-Aconitate + H2O (R01900, EC 4.2.1.3). Catalysed by aconitate hydratase A / 2-methylisocitrate dehydratase: Selsp_2185. Alternatively: Citrate <=> Isocitrate (R01324, EC 4.2.1.3). Catalysed by aconitate hydratase A / 2-methylisocitrate dehydratase: Selsp_2185.
3. Isocitrate <=> 2-Oxoglutarate. Isocitrate + NAD+ <=> 2-Oxoglutarate + CO2 + NADH + H+ (R00709, EC 1.1.1.41). Catalysed by isocitrate dehydrogenase (NAD+): Selsp_2187.

Cysteine biosynthesis, serine => cysteine (module M00021, complete in this genome)
1. L-Serine => O-Acetyl-L-serine. L-Serine + Acetyl-CoA <=> O-Acetyl-L-serine + CoA (R00586, EC 2.3.1.30). Catalysed by serine O-acetyltransferase: Selsp_1254.
2. O-Acetyl-L-serine + Hydrogen sulfide => L-Cysteine. O-Acetyl-L-serine + Hydrogen sulfide <=> L-Cysteine + Acetate (R00897, EC 2.5.1.47). Catalysed by cysteine synthase: Selsp_0486.

Reductive pentose phosphate cycle (Calvin cycle) (module M00165, partly present)
1. CO2 + D-Ribulose 1,5-bisphosphate => 3-Phospho-D-glycerate. Reaction R00024. No gene is listed for this step.
2. 3-Phospho-D-glycerate <=> 3-Phospho-D-glyceroyl phosphate. Reaction R01512 (Selsp_2093), as in step 7 of module M00001.
3. 3-Phospho-D-glyceroyl phosphate <=> D-Glyceraldehyde 3-phosphate. Reaction R01061 (Selsp_2094), as in step 6 of module M00001.
4. D-Glyceraldehyde 3-phosphate <=> Glycerone phosphate. Reaction R01015 (Selsp_2092), as in step 5 of module M00001.
5. D-Glyceraldehyde 3-phosphate + Glycerone phosphate <=> D-Fructose 1,6-bisphosphate. Reaction R01068 (Selsp_1188, Selsp_1187), as in step 4 of module M00001.
6. D-Fructose 1,6-bisphosphate => D-Fructose 6-phosphate. Reaction R00762. No gene is listed for this step.
7. D-Fructose 6-phosphate + D-Glyceraldehyde 3-phosphate <=> D-Erythrose 4-phosphate + D-Xylulose 5-phosphate (R01067, EC 2.2.1.1). Catalysed by transketolase: Selsp_1183.
8. D-Erythrose 4-phosphate + Glycerone phosphate => Sedoheptulose 1,7-bisphosphate. Sedoheptulose 1,7-bisphosphate <=> Glycerone phosphate + D-Erythrose 4-phosphate (R01829, EC 4.1.2.13). Catalysed by fructose-bisphosphate aldolase, class I: Selsp_1188; fructose-bisphosphate aldolase, class II: Selsp_1187.
9. From the product of step 7: D-Erythrose 4-phosphate + D-Fructose 6-phosphate <=> Sedoheptulose 7-phosphate + D-Glyceraldehyde 3-phosphate. Reaction R08575. No gene is listed for this step.
10. From the product of step 8: Sedoheptulose 1,7-bisphosphate => Sedoheptulose 7-phosphate. Reaction R01845. No gene is listed for this step.
11. Sedoheptulose 7-phosphate + D-Glyceraldehyde 3-phosphate <=> D-Ribose 5-phosphate + D-Xylulose 5-phosphate (R01641, EC 2.2.1.1). Catalysed by transketolase: Selsp_1183.
12. D-Ribose 5-phosphate <=> D-Ribulose 5-phosphate (R01056, EC 5.3.1.6). Catalysed by ribose 5-phosphate isomerase B: Selsp_1516.
13. From the product of step 11: D-Xylulose 5-phosphate <=> D-Ribulose 5-phosphate. D-Ribulose 5-phosphate <=> D-Xylulose 5-phosphate (R01529, EC 5.1.3.1). Catalysed by ribulose-phosphate 3-epimerase: Selsp_1116.
14. D-Ribulose 5-phosphate => D-Ribulose 1,5-bisphosphate. Reaction R01523. No gene is listed for this step.

Citrate cycle (TCA cycle, Krebs cycle) (module M00009, partly present)
1. Acetyl-CoA + Oxaloacetate <=> Citrate. Reaction R00351 (Selsp_2186), as in step 1 of module M00010.
2. Citrate => Isocitrate. Reaction R01325 (Selsp_2185), as in step 2 of module M00010. Then: Reaction R01900 (Selsp_2185), as in step 2 of module M00010. Alternatively: Reaction R01324 (Selsp_2185), as in step 2 of module M00010.
3. Isocitrate <=> 2-Oxoglutarate. Reaction R00709 (Selsp_2187), as in step 3 of module M00010.
4. 2-Oxoglutarate + Enzyme N6-(lipoyl)lysine => [Dihydrolipoyllysine-residue succinyltransferase] S-succinyldihydrolipoyllysine. Reaction R00621 then R03316 or R01700. No gene is listed for this step.
5. [Dihydrolipoyllysine-residue succinyltransferase] S-succinyldihydrolipoyllysine => Succinyl-CoA + Enzyme N6-(dihydrolipoyl)lysine. Reaction R02570. No gene is listed for this step.
6. Enzyme N6-(dihydrolipoyl)lysine => Enzyme N6-(lipoyl)lysine. Reaction R07618. No gene is listed for this step.
7. Succinyl-CoA <=> Succinate. ATP + Succinate + CoA <=> ADP + Orthophosphate + Succinyl-CoA (R00405, EC 6.2.1.5). Catalysed by succinyl-CoA synthetase alpha subunit: Selsp_1534; succinyl-CoA synthetase beta subunit: Selsp_1535. Alternatively: Succinyl-CoA + Acetate <=> Acetyl-CoA + Succinate (R10343, EC 2.8.3.18). Catalysed by succinyl-CoA:acetate CoA-transferase: Selsp_0501.
8. Succinate <=> Fumarate. Quinone + Succinate <=> Hydroquinone + Fumarate (R02164, EC 1.3.5.1). Catalysed by succinate dehydrogenase flavoprotein subunit: Selsp_1627; succinate dehydrogenase iron-sulfur subunit: Selsp_1626; succinate dehydrogenase cytochrome b subunit: Selsp_1628.
9. Fumarate <=> (S)-Malate. (S)-Malate <=> Fumarate + H2O (R01082, EC 4.2.1.2). Catalysed by fumarate hydratase subunit alpha: Selsp_1630; fumarate hydratase subunit beta: Selsp_1629; fumarate hydratase, class II: Selsp_0456.
10. (S)-Malate <=> Oxaloacetate. (S)-Malate + NAD+ <=> Oxaloacetate + NADH + H+ (R00342, EC 1.1.1.37). Catalysed by malate dehydrogenase: Selsp_1656.

Propanoyl-CoA metabolism, propanoyl-CoA => succinyl-CoA (module M00741, partly present)
1. Propanoyl-CoA => (S)-Methylmalonyl-CoA. Reaction R01859. No gene is listed for this step.
2. (S)-Methylmalonyl-CoA => (R)-Methylmalonyl-CoA. (R)-Methylmalonyl-CoA <=> (S)-Methylmalonyl-CoA (R02765, EC 5.1.99.1). Catalysed by methylmalonyl-CoA/ethylmalonyl-CoA epimerase: Selsp_0505.
3. (R)-Methylmalonyl-CoA <=> Succinyl-CoA (R00833, EC 5.4.99.2). Catalysed by methylmalonyl-CoA mutase: Selsp_0914, Selsp_0915; methylmalonyl-CoA mutase, N-terminal domain: Selsp_0502; methylmalonyl-CoA mutase, C-terminal domain: Selsp_0503.

Further reactions
- Acetyl-CoA => Malonyl-CoA. ATP + Acetyl-CoA + HCO3- <=> ADP + Orthophosphate + Malonyl-CoA (R00742, EC 6.4.1.2). Catalysed by acetyl-CoA carboxylase, biotin carboxylase subunit: Selsp_1777.
- Acetyl-CoA <=> Pyruvate. 2 Reduced ferredoxin + Acetyl-CoA + CO2 + 2 H+ <=> 2 Oxidized ferredoxin + Pyruvate + CoA (R01196, EC 1.2.7.1). Catalysed by pyruvate-ferredoxin/flavodoxin oxidoreductase: Selsp_1601.
- (2S)-Ethylmalonyl-CoA <=> (2R)-Ethylmalonyl-CoA (R09979, EC 5.1.99.1). Catalysed by methylmalonyl-CoA/ethylmalonyl-CoA epimerase: Selsp_0505.
- Acetyl-CoA <=> Pyruvate. Pyruvate + CoA + Oxidized flavodoxin <=> Acetyl-CoA + CO2 + Reduced flavodoxin (R10866, EC 1.2.8.1). Catalysed by pyruvate-ferredoxin/flavodoxin oxidoreductase: Selsp_1601.
- Glyoxylate + L-Glutamate => 2-Oxoglutarate + Glycine. Glycine + 2-Oxoglutarate <=> Glyoxylate + L-Glutamate (R00372, EC 2.6.1.44). Catalysed by alanine-glyoxylate transaminase / (R)-3-amino-2-methylpropionate-pyruvate transaminase: Selsp_1000.
- Glyoxylate => Glycine. L-Alanine + Glyoxylate <=> Pyruvate + Glycine (R00369, EC 2.6.1.44). Catalysed by alanine-glyoxylate transaminase / (R)-3-amino-2-methylpropionate-pyruvate transaminase: Selsp_1000.
- Glycine => L-Serine. 5,10-Methylenetetrahydrofolate + Glycine + H2O <=> Tetrahydrofolate + L-Serine (R00945, EC 2.1.2.1). Catalysed by glycine hydroxymethyltransferase: Selsp_0027, Selsp_1925.
- CO2 <=> CO. CO + H2O + 2 Oxidized ferredoxin <=> CO2 + 2 Reduced ferredoxin + 2 H+ (R07157, EC 1.2.7.4). Catalysed by anaerobic carbon-monoxide dehydrogenase catalytic subunit: Selsp_2016.
- Formate + Tetrahydrofolate => 10-Formyltetrahydrofolate. Tetrahydrofolate + Formate + ATP <=> ADP + Orthophosphate + 10-Formyltetrahydrofolate (R00943, EC 6.3.4.3). Catalysed by formate--tetrahydrofolate ligase: Selsp_0836.
- 10-Formyltetrahydrofolate => 5,10-Methenyltetrahydrofolate. 5,10-Methenyltetrahydrofolate + H2O <=> 10-Formyltetrahydrofolate + H+ (R01655, EC 3.5.4.9). Catalysed by methylenetetrahydrofolate dehydrogenase (NADP+) / methenyltetrahydrofolate cyclohydrolase: Selsp_0835.
- 5,10-Methenyltetrahydrofolate => 5,10-Methylenetetrahydrofolate. 5,10-Methylenetetrahydrofolate + NADP+ <=> 5,10-Methenyltetrahydrofolate + NADPH (R01220, EC 1.5.1.5). Catalysed by methylenetetrahydrofolate dehydrogenase (NADP+) / methenyltetrahydrofolate cyclohydrolase: Selsp_0835.
- Oxaloacetate => Phosphoenolpyruvate. ATP + Oxaloacetate <=> ADP + Phosphoenolpyruvate + CO2 (R00341, EC 4.1.1.49). Catalysed by phosphoenolpyruvate carboxykinase (ATP): Selsp_0819.
- D-Ribose 5-phosphate <=> 5-Phospho-alpha-D-ribose 1-diphosphate. ATP + D-Ribose 5-phosphate <=> AMP + 5-Phospho-alpha-D-ribose 1-diphosphate (R01049, EC 2.7.6.1). Catalysed by ribose-phosphate pyrophosphokinase: Selsp_1637.
- (Z)-But-2-ene-1,2,3-tricarboxylate <=> (2S,3R)-3-Hydroxybutane-1,2,3-tricarboxylate. (2S,3R)-3-Hydroxybutane-1,2,3-tricarboxylate <=> (Z)-But-2-ene-1,2,3-tricarboxylate + H2O (R04425, EC 4.2.1.99). Catalysed by aconitate hydratase A / 2-methylisocitrate dehydratase: Selsp_2185.
- alpha-D-Glucose 6-phosphate <=> beta-D-Fructose 6-phosphate (R02740, EC 5.3.1.9). Catalysed by glucose-6-phosphate isomerase: Selsp_1955.
- L-Serine => Ammonia + Pyruvate. L-Serine <=> Pyruvate + Ammonia (R00220, EC 4.3.1.19). Catalysed by threonine dehydratase: Selsp_2278.

Modules complete in this genome
- Serine biosynthesis, glycerate-3P => serine (M00020)
- Cysteine biosynthesis, serine => cysteine (M00021)
- Citrate cycle, first carbon oxidation, oxaloacetate => 2-oxoglutarate (M00010)
- Glycolysis, core module involving three-carbon compounds (M00002)
- PRPP biosynthesis, ribose-5P => PRPP (M00005)
- Glycolysis (Embden-Meyerhof pathway), glucose => pyruvate (M00001)
- Pyruvate oxidation, pyruvate => acetyl-CoA (M00307)
